Transport, Outer Membrane Porin in Rhizobium selenitireducens ATCC BAA 1503
Subsystem of EMBL GEMs Rhizobium selenitireducens ATCC BAA 1503, a genome-scale metabolic model of Rhizobium selenitireducens ATCC BAA 1503. It holds 83 reactions and 4 genes.
The model file names no subsystems; reactions are grouped by the subsystem or pathway that their identifiers have in BiGG, VMH, KEGG or MetaCyc, so a group may be only a fragment of its pathway.

reaction | equation | compartment | EC | gene rule | PMID
23CAMPtex: 23cAMP transport via diffusion (extracellular to periplasm) | 2',3'-Cyclic AMP [extracellular space] <-> 2',3'-Cyclic AMP [periplasm] | several | - | - | -
23CCMPtex: 23cCMP transport via diffusion (extracellular to periplasm) | 2',3'-Cyclic CMP [extracellular space] <-> 2',3'-Cyclic CMP [periplasm] | several | - | - | -
23CGMPtex: 23cGMP transport via diffusion (extracellular to periplasm) | 2',3'-Cyclic GMP [extracellular space] <-> 2',3'-Cyclic GMP [periplasm] | several | - | - | -
23CUMPtex: 23cUMP transport via diffusion (extracellular to periplasm) | 2',3'-Cyclic UMP [extracellular space] <-> 2',3'-Cyclic UMP [periplasm] | several | - | - | -
3hoxpactex: 3 hydroxyphenylacetic acid transport via diffusion extracellular to periplasm | 3 Hydroxyphenylacetic acid [extracellular space] <-> 3 Hydroxyphenylacetic acid [periplasm] | several | - | WP_051438991.1 | -
ACSERtex: O-Acetyl-L-serine transport via diffusion (extracellular to periplasm) | O-Acetyl-L-serine [extracellular space] <-> O-Acetyl-L-serine [periplasm] | several | - | - | -
ACtex: Acetate transport via diffusion (extracellular to periplasm) | Acetate [extracellular space] <-> Acetate [periplasm] | several | - | WP_028737200.1 | -
AGMtex: Agmatine transport via diffusion (extracellular to periplasm) | Agmatine [extracellular space] <-> Agmatine [periplasm] | several | - | - | -
ALAALAtex: D-alanyl-D-alanine (DalaDala) transport via diffusion (extracellular to periplasm) | D-Alanyl-D-alanine [extracellular space] <-> D-Alanyl-D-alanine [periplasm] | several | - | - | -
ANHGMtex: GlcNAc-anhMurNAc transport via diffusion (extracellular to periplasm) | N-Acetyl-D-glucosamine(anhydrous)N-Acetylmuramic acid [extracellular space] <-> N-Acetyl-D-glucosamine(anhydrous)N-Acetylmuramic acid [periplasm] | several | - | - | -
ARGtex: L-arginine transport via diffusion (extracellular to periplasm) | L-Arginine [extracellular space] <-> L-Arginine [periplasm] | several | - | - | -
BUTSO3tex: Butanesulfonate transport via diffusion (extracellular to periplasm) | Butanesulfonate [extracellular space] <-> Butanesulfonate [periplasm] | several | - | WP_028737200.1 | -
BUTtex: Butyrate transport via diffusion (extracellular to periplasm) | Butyrate (n-C4:0) [extracellular space] <-> Butyrate (n-C4:0) [periplasm] | several | - | WP_028737200.1 | -
CA2tex: Calcium (Ca+2) transport via diffusion (extracellular to periplasm) | Calcium [extracellular space] <-> Calcium [periplasm] | several | 3.6.3.8 | WP_028737200.1 | -
CD2tex: Cadmium (Cd+2) transport via diffusion (extracellular to periplasm) | Cadmium [extracellular space] <-> Cadmium [periplasm] | several | - | WP_028737200.1 | -
CLtex: Chloride (Cl-1) transport via diffusion (extracellular to periplasm) | Chloride [extracellular space] <-> Chloride [periplasm] | several | - | WP_028737200.1 | -
CO2tex: CO2 transport via diffusion (extracellular to periplasm) | CO2 [extracellular space] <-> CO2 [periplasm] | several | - | WP_028737200.1 | -
COBALT2tex: Cobalt (Co+2) transport via diffusion (extracellular to periplasm) | Co2+ [extracellular space] <-> Co2+ [periplasm] | several | - | WP_028737200.1 | -
CU2tex: Copper (Cu+2) transport via diffusion (extracellular to periplasm) | Cu2+ [extracellular space] <-> Cu2+ [periplasm] | several | - | WP_028737200.1 | -
CUtex: Copper (Cu+1) transport via diffusion (extracellular to periplasm) | Cu+ [extracellular space] <-> Cu+ [periplasm] | several | - | WP_028737200.1 | -
CYTDtex: Cytidine transport via diffusion (extracellular to periplasm) | Cytidine [extracellular space] <-> Cytidine [periplasm] | several | - | - | -
DARBtex: D-arabinose transport via diffusion (extracellular to periplasm) | D Arabinose [extracellular space] <-> D Arabinose [periplasm] | several | - | WP_051438991.1 | -
DCAtex: Decanoate transport via diffusion (extracellular to periplasm) | Decanoate (n-C10:0) [extracellular space] <-> Decanoate (n-C10:0) [periplasm] | several | - | - | -
ETHSO3tex: Ethanesulfonate transport via diffusion (extracellular to periplasm) | Ethanesulfonate [extracellular space] <-> Ethanesulfonate [periplasm] | several | - | WP_028737200.1 | -
ETOHtex: Ethanol transport via diffusion (extracellular to periplasm) | Ethanol [extracellular space] <-> Ethanol [periplasm] | several | - | WP_028737200.1 | -
FE2tex: Iron (II) transport via diffusion (extracellular to periplasm) | Fe2+ [extracellular space] <-> Fe2+ [periplasm] | several | - | WP_028737200.1 | -
FE3tex: Iron (III) transport via diffusion (extracellular to periplasm) | Fe3+ [extracellular space] <-> Fe3+ [periplasm] | several | - | WP_028737200.1 | -
FORtex: Formate transport via diffusion (extracellular to periplasm) | Formate [extracellular space] <-> Formate [periplasm] | several | - | WP_028737200.1 | -
FRULYStex: Fructoselysine transporter via diffusion (extracellular) | Fructoselysine [extracellular space] <-> Fructoselysine [periplasm] | several | - | - | -
G3PCtex: Glycero-3-phosphocholine transport via diffusion (extracellular to periplasm) | Sn-Glycero-3-phosphocholine [extracellular space] <-> Sn-Glycero-3-phosphocholine [periplasm] | several | - | - | -
G3PItex: Glycero-3-phospho-1-inositol transport via diffusion (extracellular to periplasm) | Sn-Glycero-3-phospho-1-inositol [extracellular space] <-> Sn-Glycero-3-phospho-1-inositol [periplasm] | several | - | - | -
G3PStex: Glycerophosphserine transport via diffusion (extracellular to periplasm) | Glycerophosphoserine [extracellular space] <-> Glycerophosphoserine [periplasm] | several | - | - | -
GALURtex: D-galacturonate transport via diffusion (extracellular to periplasm) | D-Galacturonate [extracellular space] <-> D-Galacturonate [periplasm] | several | - | WP_028737200.1 | -
GLCtex: Glucose transport via diffusion (extracellular to periplasm) | D-Glucose [extracellular space] <-> D-Glucose [periplasm] | several | - | - | -
GLCURtex: D-glucuronat transport via diffusion (extracellular to periplasm) | D-Glucuronate [extracellular space] <-> D-Glucuronate [periplasm] | several | - | WP_028737200.1 | -
GLYBtex: Glycine betaine transport via diffusion (extracellular to periplasm) | Glycine betaine [extracellular space] <-> Glycine betaine [periplasm] | several | - | - | -
GLYC2Ptex: Glycerol-2-phosphate transport via diffusion (extracellular to periplasm) | Glycerol 2-phosphate [extracellular space] <-> Glycerol 2-phosphate [periplasm] | several | - | - | -
GLYCtex: Glycerol transport via diffusion (extracellular to periplasm) | Glycerol [extracellular space] <-> Glycerol [periplasm] | several | - | WP_028737200.1 | -
GLYtex: Glycine transport via diffusion (extracellular to periplasm) | Glycine [extracellular space] <-> Glycine [periplasm] | several | - | - | -
GSNtex: Guanosine transport via diffusion (extracellular to periplasm) | Guanosine [extracellular space] <-> Guanosine [periplasm] | several | - | - | -
H2Otex: H2O transport via diffusion (extracellular to periplasm) | H2O [extracellular space] <-> H2O [periplasm] | several | - | WP_028736484.1 or WP_028736516.1 or WP_028737200.1 (can also be spontaneous) | -
H2tex: Hydrogen transport via diffusion (extracellular to periplasm) | H2 [extracellular space] <-> H2 [periplasm] | several | - | WP_028737200.1 | -
HIStex: L-histidine transport via diffusion (extracellular to periplasm) | L-Histidine [extracellular space] <-> L-Histidine [periplasm] | several | - | - | -
Htex: Proton transport via diffusion (extracellular to periplasm) | H+ [extracellular space] <-> H+ [periplasm] | several | - | WP_028737200.1 | -
HYXNtex: Hypoxanthine transport via diffusion (extracellular to periplasm) | Hypoxanthine [extracellular space] <-> Hypoxanthine [periplasm] | several | - | WP_028737200.1 | -
ILEtex: L-isoleucine transport via diffusion (extracellular to periplasm) | L-Isoleucine [extracellular space] <-> L-Isoleucine [periplasm] | several | - | WP_028737200.1 | -
ISETACtex: Isethionate transport via diffusion (extracellular to periplasm) | Isethionic acid [extracellular space] <-> Isethionic acid [periplasm] | several | - | WP_028737200.1 | -
Ktex: Potassium transport via diffusion (extracellular to periplasm) | Potassium [extracellular space] <-> Potassium [periplasm] | several | - | WP_028737200.1 | -
LEUtex: L-leucine transport via diffusion (extracellular to periplasm) | L-Leucine [extracellular space] <-> L-Leucine [periplasm] | several | - | WP_028737200.1 | -
LYStex: L-lysine transport via diffusion (extracellular to periplasm) | L-Lysine [extracellular space] <-> L-Lysine [periplasm] | several | - | WP_028737200.1 | -
MELIBtex: Melibiose transport via diffusion (extracellular to periplasm) | Melibiose [extracellular space] <-> Melibiose [periplasm] | several | - | - | -
MEOHtex: Methanol transport via diffusion (extracellular to periplasm) | Methanol [extracellular space] <-> Methanol [periplasm] | several | - | WP_028737200.1 | -
METtex: L-methionine transport via diffusion (extracellular to periplasm) | L-Methionine [extracellular space] <-> L-Methionine [periplasm] | several | - | - | -
MG2tex: Magnesium (Mg+2) transport via diffusion (extracellular to periplasm) | Magnesium [extracellular space] <-> Magnesium [periplasm] | several | - | WP_028737200.1 | -
MNtex: Manganese (Mn+2) transport via diffusion (extracellular to periplasm) | Mn2+ [extracellular space] <-> Mn2+ [periplasm] | several | - | WP_028737200.1 | -
MOBDtex: Molybdate transport via diffusion (extracellular to periplasm) | Molybdate [extracellular space] <-> Molybdate [periplasm] | several | - | WP_028737200.1 | -
MSO3tex: Methanesulfonate transport via diffusion (extracellular to periplasm) | Methanesulfonate [extracellular space] <-> Methanesulfonate [periplasm] | several | - | WP_028737200.1 | -
N2Otex: Nitrious oxide transport via diffusion (extracellular to periplasm) | Nitrous oxide [extracellular space] <-> Nitrous oxide [periplasm] | several | - | - | -
NAtex: Sodium transport via diffusion (extracellular to periplasm) | Sodium [extracellular space] <-> Sodium [periplasm] | several | - | WP_028737200.1 | -
NH4tex: Ammonia transport via diffusion (extracellular to periplasm) | Ammonium [extracellular space] <-> Ammonium [periplasm] | several | - | WP_028737200.1 (can also be spontaneous) | -
NI2tex: Nickel transport via diffusion (extracellular to periplasm) | Nickel [extracellular space] <-> Nickel [periplasm] | several | - | WP_028737200.1 | -
NO2tex: Nitrite transport via diffusion (extracellular to periplasm) | Nitrite [extracellular space] <-> Nitrite [periplasm] | several | - | WP_028737200.1 | -
NO3tex: Nitrate transport via diffusion (extracellular to periplasm) | Nitrate [extracellular space] <-> Nitrate [periplasm] | several | - | WP_028737200.1 | -
OCTAtex: Octanoate transport via diffusion (extracellular to periplasm) | Octanoate (n-C8:0) [extracellular space] <-> Octanoate (n-C8:0) [periplasm] | several | - | - | -
PItex: Phosphate transport via diffusion (extracellular to periplasm) | Phosphate [extracellular space] <-> Phosphate [periplasm] | several | - | WP_028737200.1 | -
PPAtex: Propionate transport via diffusion | Propionate (n-C3:0) [extracellular space] <-> Propionate (n-C3:0) [periplasm] | several | - | WP_028737200.1 | -
PROGLYtex: L-Prolinylglycine transport via diffusion (extracellular to periplasm) | L-Prolinylglycine [extracellular space] <-> L-Prolinylglycine [periplasm] | several | - | - | -
PYRtex: Pyruvate transport via diffusion (extracellular to periplasm) | Pyruvate [extracellular space] <-> Pyruvate [periplasm] | several | - | WP_028737200.1 | -
RAFFtex: Raffinose transport transport via diffusion extracellular to periplasm | Raffinose [extracellular space] <-> Raffinose [periplasm] | several | - | WP_051438991.1 | -
RIBtex: Ribose transport via diffusion (extracellular to periplasm) | D-Ribose [extracellular space] <-> D-Ribose [periplasm] | several | - | - | -
SKMtex: Shikimate transport via diffusion (extracellular to periplasm) | Shikimate [extracellular space] <-> Shikimate [periplasm] | several | - | - | -
SO3tex: Sulfite transport via diffusion (extracellular to periplasm) | Sulfite [extracellular space] <-> Sulfite [periplasm] | several | - | WP_028737200.1 | -
SO4tex: Sulfate transport via diffusion (extracellular to periplasm) | Sulfate [extracellular space] <-> Sulfate [periplasm] | several | - | WP_028737200.1 | -
SPMDtex: Spermidine transport via diffusion (extracellular to periplasm) | Spermidine [extracellular space] <-> Spermidine [periplasm] | several | - | - | -
SUCRtex: Sucrose transport transport via diffusion (extracellular to periplasm) | Sucrose [extracellular space] <-> Sucrose [periplasm] | several | - | - | -
SULFACtex: Sulfoaceate transport via diffusion (extracellular to periplasm) | Sulfoacetate [extracellular space] <-> Sulfoacetate [periplasm] | several | - | WP_028737200.1 | -
TARTRDtex: D-tartrate transport via diffusion (extracellular to periplasm) | D-tartrate [extracellular space] <-> D-tartrate [periplasm] | several | - | - | -
TAURtex: Taurine transport via diffusion (extracellular to periplasm) | Taurine [extracellular space] <-> Taurine [periplasm] | several | - | WP_028737200.1 | -
TRPtex: L-tryptophan transport via diffusion (extracellular to periplasm) | L-Tryptophan [extracellular space] <-> L-Tryptophan [periplasm] | several | - | - | -
TSULtex: Thiosulfate transport via diffusion (extracellular to periplasm) | Thiosulfate [extracellular space] <-> Thiosulfate [periplasm] | several | - | WP_028737200.1 | -
VALtex: L-valine transport via diffusion (extracellular to periplasm) | L-Valine [extracellular space] <-> L-Valine [periplasm] | several | - | WP_028737200.1 | -
XYLtex: D-xylose transport via diffusion (extracellular to periplasm) | D-Xylose [extracellular space] <-> D-Xylose [periplasm] | several | - | - | -
Zn2tex: Zinc (Zn+2) transport via diffusion (extracellular to periplasm) | Zinc [extracellular space] <-> Zinc [periplasm] | several | - | WP_028737200.1 | -

Genes: WP_051438991.1, WP_028737200.1, WP_028736484.1, WP_028736516.1